AGORA2 Olsenella sp SIT9: Glyoxylate and dicarboxylate metabolism
Organism: Olsenella sp SIT9
3 reactions and 3 genes.
Reactions are grouped by the subsystem they have in other AGORA2 strains.

1. Phosphoglycolate Phosphatase, EC 3.1.3.18
   2-phosphonatoglycolate(3-) + H2O -> glycolate + phosphate  (cytoplasm)
   Genes: BN3001_RS02390 or BN3001_RS07605

2. tartronate semialdehyde reductase irreversible
   2-Hydroxy-3-oxopropanoate + H+ + NADH -> D-glycerate + NAD+  (cytoplasm)
   Genes: BN3001_RS01250

3. tartronate semialdehyde reductase, NADP, EC 1.1.1.60
   2-Hydroxy-3-oxopropanoate + H+ + NADPH <-> D-glycerate + NADP+  (cytoplasm)
   Genes: BN3001_RS01250

Genes: BN3001_RS02390, BN3001_RS07605, BN3001_RS01250